One subsystem of AGORA2 Campylobacter jejuni subsp jejuni 2008 988, a genome-scale metabolic model of Campylobacter jejuni subsp jejuni 2008 988, version 2.01: 15 reactions and 13 genes.

1. 2-(Acetamidomethylene)succinate amidohydrolase (deaminating,decarboxylating)
   2-(Acetamidomethylene)succinate + 2 H2O + H+ => Acetate + CO2 + Ammonium + Succinic semialdehyde  (cytosol)
   Genes: WP_002860727.1 or CJE154_RS08195
   MetaNetX MNXR93730

2. Erythrose 4-phosphate dehydrogenase, EC 1.2.1.72
   D-Erythrose 4-phosphate + H2O + NAD+ <=> 4-Phospho-D-erythronate + 2 H+ + NADH  (cytosol)
   Genes: CJE154_RS06855
   MetaNetX MNXR1822

3. Pyridoxine biosynthesis glutamine amidotransferase, EC 2.4.2.-
   Glyceraldehyde 3-phosphate + L-glutamine + D-ribulose 5-phosphate(2-) => L-glutamate + 3 H2O + H+ + phosphate + Pyridoxal 5-phosphate  (cytosol)
   MetaNetX MNXR79873

4. O-Phospho-4-hydroxy-L-threonine:2-oxoglutarate aminotransferase, EC 2.6.1.52
   L-glutamate + 2-Oxo-3-hydroxy-4-phosphobutanoate <=> 2-Oxoglutarate + O-Phospho-4-hydroxy-L-threonine  (cytosol)
   Genes: CJE154_RS05040
   MetaNetX MNXR32039

5. 4-Hydroxy-L-threonine synthase, EC 4.2.3.1
   H2O + O-Phospho-4-hydroxy-L-threonine => 4-Hydroxy-L-threonine + phosphate  (cytosol)
   Genes: WP_002860775.1 or CJE154_RS00010
   MetaNetX MNXR239

6. NAD-dependent threonine 4-phosphate dehydrogenase, EC 1.1.1.262
   NAD+ + O-Phospho-4-hydroxy-L-threonine <=> 2-Amino-3-oxo-4-phosphonooxybutyrate + H+ + NADH  (cytosol)
   Genes: (WP_002867362.1 or CJE154_RS03220) or (WP_002867362.1 or CJE154_RS03220)
   MetaNetX MNXR85368

7. 4-hydroxythreonine-4-phosphate dehydrogenase, EC 1.1.1.262
   2-Amino-3-oxo-4-phosphonooxybutyrate + H+ => 3-Amino-2-oxopropyl phosphate + CO2  (cytosol)
   Genes: CJE154_RS03220 or WP_002867362.1
   MetaNetX MNXR85587

8. pyridoxine 5-phosphate synthase, EC 2.6.99.2
   3-Amino-2-oxopropyl phosphate + 1-deoxy-D-xylulose 5-phosphate => 2 H2O + H+ + Pyridoxine 5-phosphate + phosphate  (cytosol)
   Genes: CJE154_RS03215 or WP_002868556.1
   MetaNetX MNXR8716

9. Pyridoxine 5-Phosphate Oxidase, EC 1.4.3.5
   O2 + Pyridoxine 5-phosphate => Hydrogen peroxide + Pyridoxal 5-phosphate  (cytosol)
   Genes: WP_002871633.1
   MetaNetX MNXR4138

10. pyridoxine 5-phosphate oxidase (anaerboic, EC 1.4.3.5
   NAD+ + Pyridoxine 5-phosphate => H+ + NADH + Pyridoxal 5-phosphate  (cytosol)

11. 4-(phosphonooxy)threonine:NAD oxidoreductase
   NAD+ + O-Phospho-4-hydroxy-L-threonine <=> 3-Amino-2-oxopropyl phosphate + CO2 + NADH  (cytosol)
   Genes: WP_002867362.1 or CJE154_RS03220

12. Pyridoxamine Kinase, EC 2.7.1.35
   ATP + Pyridoxamine => ADP + H+ + Pyridoxamine 5-phosphate  (cytosol)
   Genes: WP_002851909.1 or CJE154_RS00380
   Rhea 25107; KEGG R02493; MetaNetX MNXR103357

13. Pyridoxamine 5-Phosphate Oxidase, EC 1.4.3.5
   H2O + O2 + Pyridoxamine 5-phosphate => Hydrogen peroxide + Ammonium + Pyridoxal 5-phosphate  (cytosol)
   Genes: WP_002871633.1
   MetaNetX MNXR84084

14. Pyridoxal Kinase, EC 2.7.1.35
   ATP + Pyridoxal => ADP + H+ + Pyridoxal 5-phosphate  (cytosol)
   Genes: CJE154_RS00380 or WP_002851909.1
   Rhea 10227; KEGG R00174; MetaNetX MNXR103361

15. Pyridoxine Kinase, EC 2.7.1.35
   ATP + Pyridoxine => ADP + H+ + Pyridoxine 5-phosphate  (cytosol)
   Genes: CJE154_RS00380 or WP_002851909.1
   Rhea 25111; KEGG R01909; MetaNetX MNXR103362

Subsystem: Vitamin B6 metabolism